AGORA2 Escherichia coli P0299917 1: Pentose and glucuronate interconversions
Organism: Escherichia coli P0299917 1
16 reactions and 16 genes.

1. arabinose-5-phosphate isomerase, EC 5.3.1.13
   D-ribulose 5-phosphate(2-) <=> D-Arabinose 5-phosphate  (cytosol)
   Genes: ECP02999171_RS20000

2. altronate hydrolase, EC 4.2.1.7
   D-Altronate => 2-Dehydro-3-deoxy-D-gluconate + H2O  (cytosol)
   Genes: ECP02999171_RS19450

3. 2-dehydro-3-deoxygluconokinase, EC 2.7.1.178, 2.7.1.45
   2-Dehydro-3-deoxy-D-gluconate + ATP => 2-Dehydro-3-deoxy-D-gluconate 6-phosphate + ADP + H+  (cytosol)
   Genes: ECP02999171_RS22500

4. L-arabinose isomerase, EC 5.3.1.4
   L-arabinose <=> L-Ribulose  (cytosol)
   Genes: ECP02999171_RS01110

5. glucuronate isomerase (D-glucuronate), EC 5.3.1.12
   D-glucuronate <=> D-Fructuronate  (cytosol)
   Genes: ECP02999171_RS19455

6. Mannonate oxidoreductase, EC 1.1.1.57
   D-Mannonate + NAD+ <=> D-Fructuronate + H+ + NADH  (cytosol)
   Genes: ECP02999171_RS00295 or ECP02999171_RS10710

7. glucuronate isomerase (D-galacturonate), EC 5.3.1.12
   D-Galacturonate <=> D-Tagaturonate  (cytosol)
   Genes: ECP02999171_RS19455

8. tagaturonate reductase, EC 1.1.1.58
   D-Altronate + NAD+ <=> H+ + NADH + D-Tagaturonate  (cytosol)
   Genes: ECP02999171_RS10565

9. 3-keto-L-gulonate 6-phosphate decarboxylase, EC 4.1.1.85
   3-keto-L-gulonate-6-phosphate + H+ => CO2 + L-Xylulose 5-phosphate  (cytosol)
   Genes: ECP02999171_RS31575 or ECP02999171_RS26060

10. L-ribulose-5-phosphate 3-epimerase, EC 5.1.3.22, 5.-.-.-
   L-Ribulose 5-phosphate <=> L-Xylulose 5-phosphate  (cytosol)
   Genes: 1116047.3.4315_38.peg

11. D-mannonate hydrolyase, EC 4.2.1.8
   D-Mannonate => 2-Dehydro-3-deoxy-D-gluconate + H2O  (cytosol)
   Genes: ECP02999171_RS00290

12. L-ribulose-phosphate 4-epimerase, EC 5.1.3.4
   L-Ribulose 5-phosphate <=> D-xylulose 5-phosphate(2-)  (cytosol)
   Genes: ECP02999171_RS01105

13. Rhamnulokinase, EC 2.7.1.5
   ATP + L-xylulose <=> ADP + H+ + L-Xylulose 1-phosphate  (cytosol)
   Genes: ECP02999171_RS24680

14. xylose isomerase, EC 5.3.1.5
   aldehydo-D-xylose <=> D-xylulose  (cytosol)
   Genes: ECP02999171_RS22765

15. 3-Dehydro-L-gulonate:NAD+ 2-oxidoreductase, EC 1.1.1.130
   3-dehydro-L-gulonate + NADP+ <=> (4R,5S)-4,5,6-trihydroxy-2,3-dioxohexanoate + H+ + NADPH  (cytosol)
   Genes: ECP02999171_RS22820

16. 2,3 dioxo-L-gulonate reductase, EC 1.1.1.-
   (4R,5S)-4,5,6-trihydroxy-2,3-dioxohexanoate + H+ + NADH => 3-dehydro-L-gulonate + NAD+  (cytosol)
   Genes: ECP02999171_RS22820

Genes: ECP02999171_RS22820, ECP02999171_RS20000, ECP02999171_RS19450, ECP02999171_RS01110, ECP02999171_RS22500, ECP02999171_RS19455, ECP02999171_RS31575, ECP02999171_RS26060, ECP02999171_RS00295, ECP02999171_RS10710, ECP02999171_RS00290, 1116047.3.4315_38.peg, ECP02999171_RS01105, ECP02999171_RS24680, ECP02999171_RS10565, ECP02999171_RS22765